# De Novo Triacylglycerol Biosynthesis TG(a-21:0/12:0/19:0) (SMP0037902, PW038806)

Organism: Homo sapiens
Category: Metabolic

## Summary
A triglyceride (TG, triacylglycerol, TAG, or triacylglyceride) is an ester derived from glycerol and three fatty acids. Triglycerides are the main constituents of body fat in humans and other animals, as well as vegetable fat. They are also present in the blood to enable the bidirectional transference of adipose fat and blood glucose from the liver, and are a major component of human skin oils. (Wikipedia) De novo biosynthesis of triglycerides is also known as the phosphatidic acid pathway, and it is mainly associated with the liver and adipose tissue. All membrane-localized enzymes are coloured dark green in the image. First, dihydroxyacetone phosphate (or glycerone phosphate) from glycolysis is used by the cytosolic enzyme glycerol-3-phosphate dehydrogenase [NAD(+)] to synthesize sn-glycerol 3-phosphate. Second, the mitochondrial outer membrane enzyme glycerol-3-phosphate acyltransferase esterifies an acyl-group to the sn-1 position of sn-glycerol 3-phosphate to form 1-acyl-sn-glycerol 3-phosphate (lysophosphatidic acid or LPA). The next three steps are localized to the endoplasmic reticulum membrane. The enzyme 1-acyl-sn-glycerol-3-phosphate acyltransferase converts LPA into phosphatidic acid (1,2-diacyl-sn-glycerol 3-phosphate) by esterifying an acyl-group to the sn-2 position of the glycerol backbone. Next, magnesium-dependent phosphatidate phosphatase catalyzes the conversion of phosphatidic acid into diacylglycerol. Last, the enzyme diacylglycerol O-acyltransferase synthesizes triacylglycerol from diacylglycerol and a fatty acyl-CoA.

## Reactions
1. NADH + Dihydroxyacetone phosphate + Hydrogen Ion => NAD + Glycerol 3-phosphate; catalysed by Glycerol-3-phosphate dehydrogenase [NAD(+)], cytoplasmic (GPD1)
2. Anteisoheneicosanoyl-CoA + Glycerol 3-phosphate => Coenzyme A + LPA(a-21:0/0:0); catalysed by Glycerol-3-phosphate acyltransferase 1, mitochondrial (GPAM)
3. Lauroyl-CoA + LPA(a-21:0/0:0) => Coenzyme A + PA(a-21:0/12:0); catalysed by 1-acyl-sn-glycerol-3-phosphate acyltransferase alpha (AGPAT1)
4. PA(a-21:0/12:0) + Water => DG(a-21:0/12:0/0:0) + Phosphate; catalysed by Phosphatidate phosphatase LPIN1 (LPIN1)
5. DG(a-21:0/12:0/0:0) + Nonadecanoyl-CoA => Coenzyme A + TG(a-21:0/12:0/19:0); catalysed by Diacylglycerol O-acyltransferase 1 (DGAT1)

## Linked pathways
Glycolysis via Dihydroxyacetone phosphate

## Proteins
Glycerol-3-phosphate acyltransferase 1, mitochondrial (GPAM, Q9HCL2); Glycerol-3-phosphate dehydrogenase [NAD(+)], cytoplasmic (GPD1, P21695); 1-acyl-sn-glycerol-3-phosphate acyltransferase alpha (AGPAT1, Q99943); Diacylglycerol O-acyltransferase 1 (DGAT1, O75907); Phosphatidate phosphatase LPIN1 (LPIN1, Q14693)

## Metabolites
Anteisoheneicosanoyl-CoA; Coenzyme A; DG(a-21:0/12:0/0:0); Dihydroxyacetone phosphate; Glycerol 3-phosphate; Hydrogen Ion; LPA(a-21:0/0:0); Lauroyl-CoA; NAD; NADH; Nonadecanoyl-CoA; PA(a-21:0/12:0); Phosphate; TG(a-21:0/12:0/19:0); Water

## References
PMID 18238778, PMID 21873652, PMID 16214399, PMID 8944226, PMID 24549054, PMID 7772607, PMID 14702039, PMID 17974005